Shewanella_sp._MR-4_SEED_model (yw595/SEED): Valine degradation
Organism: Shewanella sp.
8 reactions and 13 genes.

reaction | equation | compartment | EC | gene rule | PMID
rxn01924: 2-Methylpropanoyl-CoA:(acceptor) 2,3-oxidoreductase | FAD + Isobutyryl-CoA <-> FADH2 + Methacrylyl-CoA | cytosol | 1.3.99.3 | peg.2701 | -
rxn02949: (S)-3-Hydroxyisobutyryl-CoA hydro-lyase | H2O + Methacrylyl-CoA <-> (S)-3-Hydroxyisobutyryl-CoA | cytosol | 4.2.1.17 | (peg.1463) or (peg.19) or (peg.2700) or (peg.3365) or (peg.595) | -
rxn03433: (S)-3-Hydroxyisobutyryl-CoA hydrolase | H2O + (S)-3-Hydroxyisobutyryl-CoA -> CoA + H+ + 3-Hydroxyisobutyrate | cytosol | 3.1.2.4 | peg.2699 | -
rxn01480: 3-Hydroxy-2-methylpropanoate:NAD+ oxidoreductase | NAD + 3-Hydroxyisobutyrate <-> NADH + H+ + 3-Oxo-2-methylpropanoate | cytosol | 1.1.1.31 | (peg.1463) or (peg.19) or (peg.2698) | -
rxn00671: 2-Methyl-3-oxopropanoate:NAD+ oxidoreductase (CoA-propanoylating) | NAD + CoA + 3-Oxo-2-methylpropanoate <-> NADH + CO2 + Propionyl-CoA | cytosol | 1.2.1.27 | (peg.2702) or (peg.3045) | -
rxn01925: 2-methylpropanoyl-CoA:enzyme N6-(dihydrolipoyl)lysine | Dihydrolipoamide + Isobutyryl-CoA <-> CoA + S-(2-Methylpropionyl)-dihydrolipoamide | cytosol | 2.3.1.168 | peg.2114 | -
rxn07431 | Lipoamide + 2-Methyl-1-hydroxypropyl-TPP <-> TPP + S-(2-Methylpropionyl)-dihydrolipoamide | cytosol | 1.2.4.4 | peg.2115 and peg.2116 | -
rxn07430 | TPP + H+ + 3-Methyl-2-oxobutanoate -> CO2 + 2-Methyl-1-hydroxypropyl-TPP | cytosol | 1.2.4.4 | peg.2115 and peg.2116 | -

Genes: peg.1463, peg.19, peg.2700, peg.3365, peg.595, peg.2702, peg.3045, peg.2115, peg.2116, peg.2699, peg.2698, peg.2701, peg.2114